C5-Branched dibasic acid metabolism - Campylobacter jejuni subsp. jejuni IA3902
KEGG pathway cji00660
Organism: Campylobacter jejuni subsp. jejuni IA3902 (Prokaryotes > Bacteria > Campylobacterota > Campylobacter)
The steps and any description are KEGG's general ones. This genome's genes are matched to them by orthology.
Class: Metabolism > Carbohydrate metabolism

[Isoleucine biosynthesis, pyruvate => 2-oxobutanoate (module M00535, partly present)]
(1) Pyruvate => (R)-2-Methylmalate. Reaction R07399. No gene is listed for this step.
(2) (R)-2-Methylmalate <=> 2-Methylmaleate. (R)-2-Methylmalate <=> 2-Methylmaleate + H2O (R03896, EC 4.2.1.35). Catalysed by 3-isopropylmalate/(R)-2-methylmalate dehydratase large subunit: leuC (CJSA_1626); 3-isopropylmalate/(R)-2-methylmalate dehydratase small subunit: leuD (CJSA_1625).
(3) 2-Methylmaleate <=> D-erythro-3-Methylmalate. 2-Methylmaleate + H2O <=> D-erythro-3-Methylmalate (R03898, EC 4.2.1.35). Catalysed by 3-isopropylmalate/(R)-2-methylmalate dehydratase large subunit: leuC; 3-isopropylmalate/(R)-2-methylmalate dehydratase small subunit: leuD.
(4) D-erythro-3-Methylmalate <=> 2-Oxobutanoate. 2-Oxobutanoate + CO2 + NADH + H+ <=> D-erythro-3-Methylmalate + NAD+ (R00994, EC 1.1.1.85). Catalysed by 3-isopropylmalate dehydrogenase: leuB (CJSA_1627).

[Further reactions]
Pyruvate => (S)-2-Acetolactate. (S)-2-Acetolactate + CO2 <=> 2 Pyruvate (R00226, EC 2.2.1.6). Catalysed by acetolactate synthase I/II/III large subunit: ilvB (CJSA_0542); acetolactate synthase I/III small subunit: ilvH (CJSA_0543).
Itaconate <=> Itaconyl-CoA. ATP + Itaconate + CoA <=> ADP + Orthophosphate + Itaconyl-CoA (R02404, EC 6.2.1.5). Catalysed by succinyl-CoA synthetase alpha subunit: sucD (CJSA_0501); succinyl-CoA synthetase beta subunit: sucC (CJSA_0500).
